One carbon pool by folate in Bradyrhizobium japonicum USDA 6
Subsystem of Path2Models BMID000000141451, a genome-scale metabolic model of Bradyrhizobium japonicum USDA 6. It holds 25 reactions and 17 genes.
The model assigns no subsystems; reactions are grouped by the KEGG pathway of their KEGG reaction, so a group may be only a fragment of its pathway. Arrows are two-way because the pipeline did not curate directions.

reaction | equation | compartment | EC | gene rule | PMID
MNXR5095_i: 5,10-Methylenetetrahydrofolate:dUMP C-methyltransferase | (6R)-5,10-methylenetetrahydrofolate + dUMP ⇌ dTMP + dihydrofolate(2-) | intracellular | 2.1.1.45 | BJ6T_29220 | -
MNXR14705_i: 5,6,7,8-tetrahydrofolate:NAD+ oxidoreductase | H(+) + NADH(2-) + dihydrofolate(2-) ⇌ (6S)-5,6,7,8-tetrahydrofolate + NAD(+) | intracellular | 1.5.1.3 | BJ6T_29240 | -
MNXR14999_i: dihydrofolate:NAD+ oxidoreductase | H(+) + NADH(2-) + folate ⇌ dihydrofolate(2-) + NAD(+) | intracellular | 1.5.1.3 | BJ6T_29240 | -
MNXR1561_i: 5,6,7,8-tetrahydrofolate:NADP+ oxidoreductase | H(+) + dihydrofolate(2-) + NADPH ⇌ NADP(+) + (6S)-5,6,7,8-tetrahydrofolate | intracellular | 1.5.1.3 | BJ6T_29240 | -
MNXR2269_i: dihydrofolate:NADP+ oxidoreductase | H(+) + NADPH + folate ⇌ dihydrofolate(2-) + NADP(+) | intracellular | 1.5.1.3 | BJ6T_29240 | -
MNXR3645_i: 5-methyltetrahydrofolate:NADP+ oxidoreductase | H(+) + (6R)-5,10-methylenetetrahydrofolate + NADPH ⇌ 5-methyltetrahydrofolate(2-) + NADP(+) | intracellular | 1.5.1.20, 1.7.99.5 | BJ6T_84280 | -
MNXR3495_i: 5-Methyltetrahydrofolate:L-homocysteine S-methyltransferase | L-methionine zwitterion + (6S)-5,6,7,8-tetrahydrofolate ⇌ homocysteine zwitterion + 5-methyltetrahydrofolate(2-) | intracellular | 2.1.1.13, 2.1.1.14 | BJ6T_84290 or BJ6T_37550 or BJ6T_41330 or BJ6T_63900 or BJ6T_77870 | -
MNXR3644_i: 5-methyltetrahydrofolate:NAD+ oxidoreductase | H(+) + NADH(2-) + (6R)-5,10-methylenetetrahydrofolate ⇌ 5-methyltetrahydrofolate(2-) + NAD(+) | intracellular | 1.5.1.20 | BJ6T_84280 | -
MNXR8683_i: 5-methyltetrahydrofolate:ferredoxin oxidoreductase | 2 H(+) + 2 reduced ferredoxin + (6R)-5,10-methylenetetrahydrofolate ⇌ 2 oxidized ferredoxin + 5-methyltetrahydrofolate(2-) | intracellular | 1.5.7.1 | BJ6T_84280 | -
MNXR14706_i: 5,6,7,8-tetrahydrofolate:NAD+ oxidoreductase | 2 H(+) + 2 NADH(2-) + folate ⇌ (6S)-5,6,7,8-tetrahydrofolate + 2 NAD(+) | intracellular | 1.5.1.3 | BJ6T_29240 | -
MNXR3643_i: 5,10-methylenetetrahydrofolate:NAD+ oxidoreductase | (6R)-5,10-methylenetetrahydrofolate + NAD(+) ⇌ NADH(2-) + (6R)-5,10-methenyltetrahydrofolate | intracellular | 1.5.1.15, 1.5.1.5 | BJ6T_05180 | -
MNXR15637_i: R04326 | H2O + N(1)-(5-phospho-D-ribosyl)glycinamide(1-) + (6R)-5,10-methenyltetrahydrofolate ⇌ 2 H(+) + N(2)-formyl-N(1)-(5-phospho-D-ribosyl)glycinamide(2-) + (6S)-5,6,7,8-tetrahydrofolate | intracellular | 2.1.2.2 | BJ6T_56870 | -
MNXR2551_i: 10-Formyltetrahydrofolate:5'-phosphoribosylglycinamide formyltransferase | H(+) + N(2)-formyl-N(1)-(5-phospho-D-ribosyl)glycinamide(2-) + (6S)-5,6,7,8-tetrahydrofolate ⇌ 10-formyltetrahydrofolate(2-) + N(1)-(5-phospho-D-ribosyl)glycinamide(1-) | intracellular | 2.1.2.2 | BJ6T_56870 or BJ6T_05500 | -
MNXR588_i: 10-Formyltetrahydrofolate:5'-phosphoribosyl-5-amino-4-imidazolecarboxamide formyltransferase | 10-formyltetrahydrofolate(2-) + 5-amino-1-(5-phospho-D-ribosyl)imidazole-4-carboxamide(2-) ⇌ 5-formamido-1-(5-phospho-D-ribosyl)imidazole-4-carboxamide(2-) + (6S)-5,6,7,8-tetrahydrofolate | intracellular | 2.1.2.3 | BJ6T_05500 or BJ6T_56870 | -
MNXR2619_i: 5,10-Methylenetetrahydrofolate:glycine hydroxymethyltransferase | (6R)-5,10-methylenetetrahydrofolate + H2O + glycine ⇌ L-serine + (6S)-5,6,7,8-tetrahydrofolate | intracellular | 2.1.2.1 | BJ6T_46770 or BJ6T_39840 | -
MNXR55550_i: S-aminomethyldihydrolipoylprotein:(6S)-tetrahydrofolate aminomethyltransferase (ammonia-forming) | NH4(+) + dihydrolipoylprotein + (6R)-5,10-methylenetetrahydrofolate ⇌ (6S)-5,6,7,8-tetrahydrofolate + S(8)-aminomethyldihydrolipoylprotein | intracellular | 2.1.2.10 | BJ6T_39840 or BJ6T_46770 | -
MNXR2317_i: 10-Formyltetrahydrofolate amidohydrolase | H2O + 10-formyltetrahydrofolate(2-) ⇌ H(+) + formate + (6S)-5,6,7,8-tetrahydrofolate | intracellular | 3.5.1.10 | BJ6T_37480 | -
MNXR2319_i: Formate:tetrahydrofolate ligase (ADP-forming) | ATP + formate + (6S)-5,6,7,8-tetrahydrofolate ⇌ 10-formyltetrahydrofolate(2-) + ADP + phosphate | intracellular | 3.5.4.9, 6.3.4.3 | BJ6T_05500 or BJ6T_56870 | -
MNXR3641_i: 5,10-Methenyltetrahydrofolate 5-hydrolase (decyclizing) | H2O + (6R)-5,10-methenyltetrahydrofolate ⇌ H(+) + 10-formyltetrahydrofolate(2-) | intracellular | 3.5.4.9, 6.3.4.3 | BJ6T_05180 | -
MNXR55425_i: 10-Formyltetrahydrofolate:L-methionyl-tRNA N-formyltransferase | (6S)-5,6,7,8-tetrahydrofolate + N-formylmethionyl-tRNA(fMet) ⇌ 10-formyltetrahydrofolate(2-) + Met-tRNA(Met) | intracellular | 2.1.2.9 | BJ6T_12110 or BJ6T_50560 | -
MNXR14707_i: 5,6,7,8-tetrahydrofolate:NADP+ oxidoreductase | 2 H(+) + 2 NADPH + folate ⇌ 2 NADP(+) + (6S)-5,6,7,8-tetrahydrofolate | intracellular | 1.5.1.3 | BJ6T_29240 | -
MNXR3642_i: 5,10-methylenetetrahydrofolate:NADP+ oxidoreductase | (6R)-5,10-methylenetetrahydrofolate + NADP(+) ⇌ (6R)-5,10-methenyltetrahydrofolate + NADPH | intracellular | 1.5.1.5 | BJ6T_05180 | -
MNXR55443_i: 5-Formyltetrahydrofolate cyclo-ligase (ADP-forming) | H(+) + ATP + 5-Formyltetrahydrofolate ⇌ H(+) + (6R)-5,10-methenyltetrahydrofolate + ADP + phosphate | intracellular | 6.3.3.2 | BJ6T_83160 | -
MNXR55428_i: S-Aminomethyldihydrolipoylprotein:(6S)-tetrahydrofolate aminomethyltransferase (ammonia-forming) | H2O + (6R)-5,10-methenyltetrahydrofolate ⇌ H(+) + 5-Formyltetrahydrofolate | intracellular | 2.1.2.10 | BJ6T_39840 | -
MNXR14750_i: 5,10-Methylenetetrahydrofolate:D-alanine 2-hydroxymethyltransferase | D-alanine zwitterion + (6R)-5,10-methylenetetrahydrofolate + H2O ⇌ 2-methylserine zwitterion + (6S)-5,6,7,8-tetrahydrofolate | intracellular | 2.1.2.7 | BJ6T_39840 or BJ6T_46770 | -

Genes: BJ6T_56870, BJ6T_05500, BJ6T_29220, BJ6T_46770, BJ6T_39840, BJ6T_84290, BJ6T_37550, BJ6T_41330, BJ6T_63900, BJ6T_77870, BJ6T_37480, BJ6T_29240, BJ6T_84280, BJ6T_05180, BJ6T_83160, BJ6T_12110, BJ6T_50560